Sulfur cycle - Desulfosporosinus orientis
KEGG pathway dor01320
Organism: Desulfosporosinus orientis (Prokaryotes > Bacteria > Clostridia > Desulfosporosinus)
The steps and any description are KEGG's general ones. This genome's genes are matched to them by orthology.
Class: Pathway map

[Dissimilatory sulfate reduction, sulfate => H2S (module M00596, complete in this genome)]
1. Sulfate => Adenylyl sulfate. ATP + Sulfate <=> Diphosphate + Adenylyl sulfate (R00529, EC 2.7.7.4). Catalysed by sulfate adenylyltransferase: Desor_1734.
2. Adenylyl sulfate => Sulfite. AMP + Sulfite + FAD <=> Adenylyl sulfate + FADH2 (R08553, EC 1.8.99.2). Catalysed by adenylylsulfate reductase, subunit A: Desor_1736; adenylylsulfate reductase, subunit B: Desor_1735.
3. Sulfite => Protein-trisulfide. Protein-trisulfide + NAD+ + 3 H2O <=> Protein dithiol + Sulfite + NADH + H+ (R00861, EC 1.8.1.22). Catalysed by dissimilatory sulfite reductase alpha subunit: Desor_3303; dissimilatory sulfite reductase beta subunit: Desor_3302.
4. Protein-trisulfide => Hydrogen sulfide. Hydrogen sulfide + Protein dithiol + 2 p-Benzoquinone <=> Protein-trisulfide + 2 Hydroquinone (R13227, EC 1.8.5.10). Catalysed by [DsrC]-trisulfide reductase subunit M: Desor_1698; [DsrC]-trisulfide reductase subunit K: Desor_1699; [DsrC]-trisulfide reductase subunit J: Desor_1700; [DsrC]-trisulfide reductase subunit O: Desor_1701; [DsrC]-trisulfide reductase subunit P: Desor_1702.

[Further reactions]
- 3'-Phosphoadenylyl sulfate => Sulfite. Thioredoxin + 3'-Phosphoadenylyl sulfate <=> Thioredoxin disulfide + Sulfite + Adenosine 3',5'-bisphosphate (R02021, EC 1.8.4.8). Catalysed by phosphoadenosine phosphosulfate reductase: Desor_4369.
- Hydrogen sulfide => L-Cysteine. O-Acetyl-L-serine + Hydrogen sulfide <=> L-Cysteine + Acetate (R00897, EC 2.5.1.47). Catalysed by cysteine synthase: Desor_0918, Desor_1366, Desor_2520, Desor_4071.

[Other genes on the map]
- Desor_2508: DoxX protein [K16937; EC 1.8.5.2]

[Modules complete in this genome]
- Cysteine biosynthesis, serine => cysteine (M00021)
- Dissimilatory sulfate reduction, sulfate => H2S (M00596)
